Cardiolipin Biosynthesis CL(15:0/18:2(9Z,11Z)/i-19:0/i-19:0) (SMP0300019)

Organism: Mus musculus
Category: Metabolite Pathway / Metabolic

Description:
Cardiolipin (CL) is an important component of the inner mitochondrial membrane where it constitutes about 20% of the total lipid composition. It is essential for the optimal function of numerous enzymes that are involved in mitochondrial energy metabolism (Wikipedia). Cardiolipin biosynthesis occurs mainly in the mitochondria, but there also exists an alternative synthesis route for CDP-diacylglycerol that takes place in the endoplasmic reticulum. This second route may supplement this pathway. All membrane-localized enzymes are coloured dark green in the image. First, dihydroxyacetone phosphate (or glycerone phosphate) from glycolysis is used by the cytosolic enzyme glycerol-3-phosphate dehydrogenase [NAD(+)] to synthesize sn-glycerol 3-phosphate. Second, the mitochondrial outer membrane enzyme glycerol-3-phosphate acyltransferase esterifies an acyl-group to the sn-1 position of sn-glycerol 3-phosphate to form 1-acyl-sn-glycerol 3-phosphate (lysophosphatidic acid or LPA). Third, the enzyme 1-acyl-sn-glycerol-3-phosphate acyltransferase converts LPA into phosphatidic acid (PA or 1,2-diacyl-sn-glycerol 3-phosphate) by esterifying an acyl-group to the sn-2 position of the glycerol backbone. PA is then transferred to the inner mitochondrial membrane to continue cardiolipin synthesis. Fourth, magnesium-dependent phosphatidate cytidylyltransferase catalyzes the conversion of PA into CDP-diacylglycerol. Fifth, CDP-diacylglycerol--glycerol-3-phosphate 3-phosphatidyltransferase synthesizes phosphatidylglycerophosphate (PGP). Sixth, phosphatidylglycerophosphatase and protein-tyrosine phosphatase dephosphorylates PGP to form phosphatidylglycerol (PG). Last, cardiolipin synthase catalyzes the synthesis of cardiolipin by transferring a phosphatidyl group from a second CDP-diacylglycerol to PG. It requires a divalent metal cation cofactor.

References:
PMID 3027100, PMID 3755721, PMID 3015943, PMID 1721057, PMID 16682971, PMID 16141072